PJ (cumbof/muODE): L-ornithine biosynthesis I
Organism: an organism or community that the file does not name
4 reactions and 4 genes.

- 2-Oxoglutarate + N-Acetylornithine <=> L-Glutamate + 2-Acetamido-5-oxopentanoate in the cytosol. N2-Acetyl-L-ornithine:2-oxoglutarate aminotransferase (EC 2.6.1.11), encoded by CP102285_1_34.
- L-Glutamate + Acetyl-CoA => H+ + CoA + N-Acetyl-L-glutamate in the cytosol. Acetyl-CoA:L-glutamate N-acetyltransferase (EC 2.3.1.1), encoded by CP102285_1_3770.
- ATP + N-Acetyl-L-glutamate <=> ADP + n-acetylglutamyl-phosphate in the cytosol. ATP:N-acetyl-L-glutamate 5-phosphotransferase (EC 2.7.2.8), encoded by CP102285_1_2056.
- Phosphate + NADP + 2-Acetamido-5-oxopentanoate <=> H+ + NADPH + n-acetylglutamyl-phosphate in the cytosol. N-acetyl-L-glutamate-5-semialdehyde:NADP+ 5-oxidoreductase (phosphrylating) (EC 1.2.1.38), encoded by CP102285_1_35.

Genes: CP102285_1_3770, CP102285_1_34, CP102285_1_2056, CP102285_1_35